Citrate cycle (TCA cycle) in an organism or community that the file does not name
Subsystem of FNED7-bin-3 (celawson87/reverseEcology), a genome-scale metabolic model of an organism or community that the file does not name. It holds 9 reactions and 8 genes.
The model file names no subsystems; reactions are grouped by the subsystem or pathway that their identifiers have in BiGG, VMH, KEGG or MetaCyc, so a group may be only a fragment of its pathway.

- ATP + CoA + Succinate <-> ADP + Phosphate + Succinyl-CoA in the cytosol. Succinate:CoA ligase (ADP-forming) (EC 6.2.1.5), encoded by FNED7-bin-3_CDS_4248 and FNED7-bin-3_CDS_4249.
- L-Malate <-> H2O + Fumarate in the cytosol. S malate hydro lyase fumarate forming (EC 4.2.1.2), encoded by FNED7-bin-3_CDS_4508.
- NADP + Isocitrate <-> NADPH + H+ + Oxalosuccinate in the cytosol. Isocitrate:NADP+ oxidoreductase (decarboxylating) (EC 1.1.1.42), encoded by FNED7-bin-3_CDS_4239.
- H+ + Oxalosuccinate -> CO2 + 2-Oxoglutarate in the cytosol. oxalosuccinate carboxy lyase 2 oxoglutarate forming (EC 1.1.1.42, 4.1.1.-), encoded by FNED7-bin-3_CDS_4239.
- 2-Oxoglutarate + TPP + H+ -> CO2 + 3-Carboxy-1-hydroxypropyl-ThPP in the cytosol. 2-Oxoglutarate:Thiamin diphosphate 2-oxidoreductase(decarboxylating (EC 1.2.4.2), encoded by FNED7-bin-3_CDS_4986.
- Lipoamide + 3-Carboxy-1-hydroxypropyl-ThPP <-> TPP + S-Succinyldihydrolipoamide in the cytosol. 3-Carboxy-1-hydroxypropyl-ThPP:lipoamde (EC 1.2.4.2), encoded by FNED7-bin-3_CDS_4986.
- Isocitrate <-> H2O + cis-Aconitate in the cytosol. isocitrate hydro lyase cis aconitate forming (EC 4.2.1.3), encoded by FNED7-bin-3_CDS_4715 and FNED7-bin-3_CDS_4715.
- Citrate <-> H2O + cis-Aconitate in the cytosol. citrate hydro lyase cis aconitate forming (EC 4.2.1.3, 4.2.1.4), encoded by FNED7-bin-3_CDS_4715 and FNED7-bin-3_CDS_4715.
- H2O + Acetyl-CoA + Oxaloacetate -> CoA + H+ + Citrate in the cytosol. acetyl CoA oxaloacetate C acetyltransferase thioester hydrolysing (EC 2.3.3.1, 2.3.3.16, 2.3.3.3), encoded by FNED7-bin-3_CDS_4431 or FNED7-bin-3_CDS_3415.

Genes: FNED7-bin-3_CDS_4239, FNED7-bin-3_CDS_4986, FNED7-bin-3_CDS_4248, FNED7-bin-3_CDS_4249, FNED7-bin-3_CDS_4508, FNED7-bin-3_CDS_4715, FNED7-bin-3_CDS_4431, FNED7-bin-3_CDS_3415